KBase model GCF_001278055.1: Thiamine metabolism
Organism: Desulfuromonas soudanensis
6 reactions and 5 genes.
The model file names no subsystems; reactions are grouped by the subsystem or pathway that their identifiers have in BiGG, VMH, KEGG or MetaCyc, so a group may be only a fragment of its pathway.

1. ATP:4-amino-5-hydroxymethyl-2-methylpyrimidine 5-phosphotransferase (rxn02484_c0), EC 2.7.1.49
   ATP + Toxopyrimidine <-> ADP + H+ + 4-Amino-5-phosphomethyl-2-methylpyrimidine  (cytosol)
   Genes: DSOUD_RS14540

2. ATP:4-amino-2-methyl-5-phosphomethylpyrimidine phosphotransferase (rxn03108_c0), EC 2.7.4.7
   ATP + H+ + 4-Amino-5-phosphomethyl-2-methylpyrimidine <-> ADP + 4-Amino-2-methyl-5-diphosphomethylpyrimidine  (cytosol)
   Genes: DSOUD_RS14540

3. 2-methyl-4-amino-5-hydroxymethylpyrimidine-diphosphate:4-methyl-5-(2-phosphoethyl)-thiazole 2-methyl-4-aminopyridine-5-methenyltransferase (rxn02305_c0), EC 2.5.1.3
   4-Methyl-5--2-phosphoethyl-thiazole + 4-Amino-2-methyl-5-diphosphomethylpyrimidine <-> PPi + Thiamine phosphate  (cytosol)
   Genes: DSOUD_RS12450

4. ATP:thiamin-phosphate phosphotransferase (rxn00438_c0), EC 2.7.4.16
   ATP + H+ + Thiamine phosphate <-> ADP + TPP  (cytosol)
   Genes: DSOUD_RS17460

5. 1-Deoxy-D-xylulose-5-phosphate pyruvate-lyase (carboxylating) (rxn03909_c0), EC 2.2.1.7
   Pyruvate + H+ + Glyceraldehyde3-phosphate -> CO2 + 1-deoxy-D-xylulose5-phosphate  (cytosol)
   Genes: DSOUD_RS11705

6. ATP:4-methyl-5-(2-hydroxyethyl)-thiazole 2-phosphotransferase (rxn03075_c0), EC 2.7.1.50
   ATP + 4-Methyl-5--2-hydroxyethyl-thiazole <-> ADP + H+ + 4-Methyl-5--2-phosphoethyl-thiazole  (cytosol)
   Genes: DSOUD_RS12455

Genes: DSOUD_RS12450, DSOUD_RS14540, DSOUD_RS11705, DSOUD_RS12455, DSOUD_RS17460